One subsystem of LIHC (SysBioChalmers/EnzymeConstrained_humanModels), a genome-scale metabolic model of Homo sapiens: 1169 reactions and 16 genes (part 1 of 4).

1. Serpin Peptidase Inhibitor, Clade A (Alpha-1 Antiproteinase, Antitrypsin), Member 3 Protein Assembly
   34 alanine + 16 arginine + 19 asparagine + 25 aspartate + 1692 ATP + 3 cysteine + 29 glutamate + 17 glutamine + 16 glycine + 1692 H2O + 9 histidine + 20 isoleucine + 59 leucine + 26 lysine + 14 methionine + 25 phenylalanine + 16 proline + 30 serine + 29 threonine + 3 tryptophan + 9 tyrosine + 24 valine → 1269 ADP + 423 AMP + antichymotrypsin + 1269 Pi + 423 PPi  (cytosol)
   Genes: SERPINA3
   Evidence: PMID 10049700, 10574970, 11389679, 11557028, 11564694, 12824232, 12930836, 14574404, 16288981, 911815

2. Serpin Peptidase Inhibitor, Clade A (Alpha-1 Antiproteinase, Antitrypsin), Member 1 Protein Assembly
   26 alanine + 7 arginine + 19 asparagine + 24 aspartate + 1672 ATP + 3 cysteine + 32 glutamate + 18 glutamine + 24 glycine + 1672 H2O + 13 histidine + 20 isoleucine + 51 leucine + 34 lysine + 10 methionine + 27 phenylalanine + 19 proline + 25 serine + 30 threonine + 3 tryptophan + 6 tyrosine + 27 valine → 1254 ADP + 418 AMP + antitrypsin + 1254 Pi + 418 PPi  (cytosol)
   Genes: SERPINA1 or ENSG00000277377
   Evidence: PMID 10049700, 10574970, 11389679, 11557028, 11564694, 12824232, 12930836, 14574404, 16288981, 911815

3. NADH Dehydrogenase (Ubiquinone) 1, AlphaBeta Subcomplex, 1 Protein Assembly
   11 alanine + 9 arginine + asparagine + 8 aspartate + 496 ATP + 2 cysteine + 5 glutamate + 7 glutamine + 6 glycine + 496 H2O + histidine + 4 isoleucine + 20 leucine + 4 lysine + 5 methionine + 3 phenylalanine + 9 proline + 8 serine + 6 threonine + 4 tyrosine + 11 valine → 372 ADP + 124 AMP + apo-[ACP] + 372 Pi + 124 PPi  (cytosol)
   Genes: NDUFAB1
   Evidence: PMID 10049700, 10574970, 11389679, 11557028, 11564694, 12824232, 12930836, 14574404, 16288981, 911815

4. Acp Protein Assembly
   3 alanine + arginine + asparagine + 13 aspartate + 348 ATP + cysteine + 9 glutamate + 3 glutamine + 3 glycine + 348 H2O + histidine + 8 isoleucine + 10 leucine + 7 lysine + 5 methionine + 3 phenylalanine + 5 proline + 3 serine + threonine + 4 tyrosine + 6 valine → 261 ADP + 87 AMP + mitoApo-[ACP] + 261 Pi + 87 PPi  (mitochondria)
   Genes: NDUFAB1
   Evidence: PMID 10049700, 10574970, 11389679, 11557028, 11564694, 12824232, 12930836, 14574404, 16288981, 911815

5. Apo-Cib Protein Assembly
   5 alanine + 4 arginine + asparagine + 4 aspartate + 332 ATP + 8 glutamate + 3 glutamine + 3 glycine + 332 H2O + 4 isoleucine + 12 leucine + 9 lysine + 2 methionine + 4 phenylalanine + 4 proline + 9 serine + 3 threonine + tryptophan + 7 valine → 249 ADP + 83 AMP + apoC1 + 249 Pi + 83 PPi  (cytosol)
   Genes: APOC1
   Evidence: PMID 10049700, 10574970, 11389679, 11557028, 11564694, 12824232, 12930836, 14574404, 16288981, 911815

6. Apo-Cii Protein Assembly
   7 alanine + 2 arginine + asparagine + 4 aspartate + 404 ATP + 8 glutamate + 8 glutamine + 5 glycine + 404 H2O + isoleucine + 15 leucine + 6 lysine + 3 methionine + 4 phenylalanine + 5 proline + 9 serine + 10 threonine + tryptophan + 5 tyrosine + 7 valine → 303 ADP + 101 AMP + apoC2 + 303 Pi + 101 PPi  (cytosol)
   Genes: APOC2
   Evidence: PMID 10049700, 10574970, 11389679, 11557028, 11564694, 12824232, 12930836, 14574404, 16288981, 911815

7. Apo-Ciii Protein Assembly
   15 alanine + 4 arginine + 7 aspartate + 396 ATP + 5 glutamate + 6 glutamine + 3 glycine + 396 H2O + histidine + 11 leucine + 6 lysine + 3 methionine + 4 phenylalanine + 3 proline + 12 serine + 5 threonine + 3 tryptophan + 2 tyrosine + 9 valine → 297 ADP + 99 AMP + apoC3 + 297 Pi + 99 PPi  (cytosol)
   Genes: APOC3
   Evidence: PMID 10049700, 10574970, 11389679, 11557028, 11564694, 12824232, 12930836, 14574404, 16288981, 911815

8. Apo-E Protein Assembly, EC 4.1.3.6
   39 alanine + 34 arginine + asparagine + 11 aspartate + 1268 ATP + 2 cysteine + 40 glutamate + 32 glutamine + 18 glycine + 1268 H2O + 2 histidine + 2 isoleucine + 41 leucine + 13 lysine + 8 methionine + 4 phenylalanine + 8 proline + 14 serine + 12 threonine + 8 tryptophan + 4 tyrosine + 24 valine → 951 ADP + 317 AMP + apoE + 951 Pi + 317 PPi  (cytosol)
   Genes: APOE
   Evidence: PMID 11741334

9. Apo-Ai Protein Assembly, EC 4.1.3.6
   23 alanine + 17 arginine + 5 asparagine + 16 aspartate + 1068 ATP + 30 glutamate + 19 glutamine + 11 glycine + 1068 H2O + 6 histidine + 41 leucine + 22 lysine + 4 methionine + 8 phenylalanine + 10 proline + 16 serine + 12 threonine + 5 tryptophan + 7 tyrosine + 15 valine → 801 ADP + 267 AMP + apoA1 + 801 Pi + 267 PPi  (cytosol)
   Genes: APOA1
   Evidence: PMID 11741334

10. Adf Protein Assembly, EC 3.1.1.13
   8 alanine + 3 asparagine + 7 aspartate + 420 ATP + 5 cysteine + 10 glutamate + 5 glutamine + 5 glycine + 420 H2O + histidine + 4 isoleucine + 6 leucine + 12 lysine + 3 methionine + 9 phenylalanine + 3 proline + 7 serine + 4 threonine + tryptophan + tyrosine + 11 valine → 315 ADP + 105 AMP + 315 Pi + 105 PPi + thioredoxin  (cytosol)
   Genes: TXN
   Evidence: PMID 14702039, 15164053, 16097034, 1874447, 1998498, 2176490, 2785919, 3170595

11. Mtrx Protein Assembly, EC 3.1.1.13
   11 alanine + 9 arginine + 4 asparagine + 12 aspartate + 664 ATP + 3 cysteine + 6 glutamate + 10 glutamine + 10 glycine + 664 H2O + 3 histidine + 9 isoleucine + 15 leucine + 11 lysine + 4 methionine + 6 phenylalanine + 12 proline + 8 serine + 12 threonine + 2 tryptophan + 2 tyrosine + 17 valine → 498 ADP + 166 AMP + 498 Pi + 166 PPi + thioredoxin  (cytosol)
   Genes: TXN2
   Evidence: PMID 10591208, 12032145, 12080052, 15461802, 15489334, 16195549

12. Glycogenin Protein Assembly
   22 alanine + 12 arginine + 12 asparagine + 26 aspartate + 1400 ATP + 6 cysteine + 15 glutamate + 14 glutamine + 18 glycine + 1400 H2O + 9 histidine + 12 isoleucine + 39 leucine + 18 lysine + 8 methionine + 20 phenylalanine + 15 proline + 31 serine + 25 threonine + 7 tryptophan + 13 tyrosine + 28 valine → 1050 ADP + 350 AMP + glycogenin + 1050 Pi + 350 PPi  (cytosol)
   Genes: GYG2 or GYG1
   Evidence: PMID 10395894, 10721716, 15489334, 8602861, 8661012

13. Alkaline Ceramidase 1 (Acer1) Or Alkaline Ceramidase 3 (Acer3)
   H2O + dihydroceramide pool → sphinganine + R Total  (endoplasmic reticulum)
   Genes: ACER3 or ACER1

14. Alkaline Ceramidase 2 (Acer2) Or Alkaline Ceramidase 3 (Acer3)
   ceramide pool + H2O → sphingosine + R Total  (Golgi apparatus)
   Genes: ACER3 or ACER2

15. HMR_7108
   benzo[a]pyrene [extracellular] ⇌ benzo[a]pyrene [boundary]

16. HMR_7110
   naphthalene [extracellular] ⇌ naphthalene [boundary]

17. HMR_7112
   aflatoxin B1 [extracellular] ⇌ aflatoxin B1 [boundary]

18. HMR_7114
   trichloroethene [extracellular] ⇌ trichloroethene [boundary]

19. HMR_7116
   bromobenzene [extracellular] ⇌ bromobenzene [boundary]

20. HMR_7118
   7,12-dimethylbenz[a]anthracene [extracellular] ⇌ 7,12-dimethylbenz[a]anthracene [boundary]

21. HMR_7120
   4-(n-nitrosomethylamino)-1-(3-pyridyl)-1-butanone [extracellular] ⇌ 4-(n-nitrosomethylamino)-1-(3-pyridyl)-1-butanone [boundary]

22. HMR_7122
   1-nitronaphthalene [extracellular] ⇌ 1-nitronaphthalene [boundary]

23. HMR_7124
   1,1-dichloroethylene [extracellular] ⇌ 1,1-dichloroethylene [boundary]

24. HMR_7126
   1,2-dibromoethane [extracellular] ⇌ 1,2-dibromoethane [boundary]

25. HMR_9024
   chylomicron [extracellular] ⇌ chylomicron [boundary]

26. HMR_9808
   propanoate [extracellular] ⇌ propanoate [boundary]

27. HMR_9809
   butyrate [extracellular] ⇌ butyrate [boundary]

28. HMR_9810
   valeric acid [extracellular] ⇌ valeric acid [boundary]

29. HMR_9811
   hexanoic acid [extracellular] ⇌ hexanoic acid [boundary]

30. HMR_9812
   heptylic acid [extracellular] ⇌ heptylic acid [boundary]

31. HMR_9813
   octanoic acid [extracellular] ⇌ octanoic acid [boundary]

32. HMR_9814
   nonanoic acid [extracellular] ⇌ nonanoic acid [boundary]

33. HMR_9815
   decanoic acid [extracellular] ⇌ decanoic acid [boundary]

34. HMR_9816
   undecylic acid [extracellular] ⇌ undecylic acid [boundary]

35. HMR_9033
   NEFA blood pool in [extracellular] ⇌ NEFA blood pool in [boundary]

36. HMR_9034
   glucose [extracellular] ⇌ glucose [boundary]

37. HMR_9035
   linoleate [extracellular] ⇌ linoleate [boundary]

38. HMR_9036
   linolenate [extracellular] ⇌ linolenate [boundary]

39. HMR_9038
   histidine [extracellular] ⇌ histidine [boundary]

40. HMR_9039
   isoleucine [extracellular] ⇌ isoleucine [boundary]

41. HMR_9040
   leucine [extracellular] ⇌ leucine [boundary]

42. HMR_9041
   lysine [extracellular] ⇌ lysine [boundary]

43. HMR_9042
   methionine [extracellular] ⇌ methionine [boundary]

44. HMR_9043
   phenylalanine [extracellular] ⇌ phenylalanine [boundary]

45. HMR_9044
   threonine [extracellular] ⇌ threonine [boundary]

46. HMR_9045
   tryptophan [extracellular] ⇌ tryptophan [boundary]

47. HMR_9046
   valine [extracellular] ⇌ valine [boundary]

48. HMR_9047
   H2O [extracellular] ⇌ H2O [boundary]

49. HMR_9048
   O2 [extracellular] ⇌ O2 [boundary]

50. HMR_9049
   VLDL [extracellular] ⇌ VLDL [boundary]

51. HMR_9050
   HDL [extracellular] ⇌ HDL [boundary]

52. HMR_9051
   LDL [extracellular] ⇌ LDL [boundary]

53. HMR_9052
   chylomicron remnant [extracellular] ⇌ chylomicron remnant [boundary]

54. HMR_9053
   VLDL remnant [extracellular] ⇌ VLDL remnant [boundary]

55. HMR_9054
   HDL remnant [extracellular] ⇌ HDL remnant [boundary]

56. HMR_9055
   LDL remnant [extracellular] ⇌ LDL remnant [boundary]

57. HMR_9058
   CO2 [extracellular] ⇌ CO2 [boundary]

58. HMR_9061
   alanine [extracellular] ⇌ alanine [boundary]

59. HMR_9062
   asparagine [extracellular] ⇌ asparagine [boundary]

60. HMR_9063
   glutamine [extracellular] ⇌ glutamine [boundary]

61. HMR_9064
   tyrosine [extracellular] ⇌ tyrosine [boundary]

62. HMR_9065
   cysteine [extracellular] ⇌ cysteine [boundary]

63. HMR_9066
   arginine [extracellular] ⇌ arginine [boundary]

64. HMR_9067
   glycine [extracellular] ⇌ glycine [boundary]

65. HMR_9068
   proline [extracellular] ⇌ proline [boundary]

66. HMR_9069
   serine [extracellular] ⇌ serine [boundary]

67. HMR_9070
   aspartate [extracellular] ⇌ aspartate [boundary]

68. HMR_9071
   glutamate [extracellular] ⇌ glutamate [boundary]

69. HMR_9072
   Pi [extracellular] ⇌ Pi [boundary]

70. HMR_9073
   NH3 [extracellular] ⇌ NH3 [boundary]

71. HMR_9074
   sulfate [extracellular] ⇌ sulfate [boundary]

72. HMR_9075
   urate [extracellular] ⇌ urate [boundary]

73. HMR_9076
   Fe2+ [extracellular] ⇌ Fe2+ [boundary]

74. HMR_9077
   Na+ [extracellular] ⇌ Na+ [boundary]

75. HMR_9078
   HCO3- [extracellular] ⇌ HCO3- [boundary]

76. HMR_9079
   H+ [extracellular] ⇌ H+ [boundary]

77. HMR_9080
   zinc [extracellular] ⇌ zinc [boundary]

78. HMR_9081
   K+ [extracellular] ⇌ K+ [boundary]

79. HMR_9082
   Ca2+ [extracellular] ⇌ Ca2+ [boundary]

80. HMR_9083
   choline [extracellular] ⇌ choline [boundary]

81. HMR_9084
   ethanolamine [extracellular] ⇌ ethanolamine [boundary]

82. HMR_9085
   glycerol [extracellular] ⇌ glycerol [boundary]

83. HMR_9086
   acetate [extracellular] ⇌ acetate [boundary]

84. HMR_9087
   ornithine [extracellular] ⇌ ornithine [boundary]

85. HMR_9091
   4-aminobutyrate [extracellular] ⇌ 4-aminobutyrate [boundary]

86. HMR_9092
   dopamine [extracellular] ⇌ dopamine [boundary]

87. HMR_9093
   noradrenaline [extracellular] ⇌ noradrenaline [boundary]

88. HMR_9095
   adrenaline [extracellular] ⇌ adrenaline [boundary]

89. HMR_9096
   Fe3+ [extracellular] ⇌ Fe3+ [boundary]

90. HMR_9097
   D-aspartate [extracellular] ⇌ D-aspartate [boundary]

91. HMR_9098
   D-alanine [extracellular] ⇌ D-alanine [boundary]

92. HMR_9099
   ethanol [extracellular] ⇌ ethanol [boundary]

93. HMR_9100
   5-formyl-THF [extracellular] ⇌ 5-formyl-THF [boundary]

94. HMR_9101
   PNP [extracellular] ⇌ PNP [boundary]

95. HMR_9102
   lactose [extracellular] ⇌ lactose [boundary]

96. HMR_9104
   1-methylnicotinamide [extracellular] ⇌ 1-methylnicotinamide [boundary]

97. HMR_9105
   thiamin-P [extracellular] ⇌ thiamin-P [boundary]

98. HMR_9106
   thiamin-PPP [extracellular] ⇌ thiamin-PPP [boundary]

99. HMR_9107
   heme [extracellular] ⇌ heme [boundary]

100. HMR_9108
   dihydroneopterin [extracellular] ⇌ dihydroneopterin [boundary]

101. HMR_9109
   biotin [extracellular] ⇌ biotin [boundary]

102. HMR_9110
   biocytin [extracellular] ⇌ biocytin [boundary]

103. HMR_9111
   heparan sulfate proteoglycan [extracellular] ⇌ heparan sulfate proteoglycan [boundary]

104. HMR_9113
   keratan sulfate I [extracellular] ⇌ keratan sulfate I [boundary]

105. HMR_9114
   keratan sulfate I, degradation product 1 [extracellular] ⇌ keratan sulfate I, degradation product 1 [boundary]

106. HMR_9115
   keratan sulfate II (core 2-linked) [extracellular] ⇌ keratan sulfate II (core 2-linked) [boundary]

107. HMR_9116
   keratan sulfate II (core 4-linked) [extracellular] ⇌ keratan sulfate II (core 4-linked) [boundary]

108. HMR_9117
   chondroitin sulfate A (GalNAc4S-GlcA) proteoglycan [extracellular] ⇌ chondroitin sulfate A (GalNAc4S-GlcA) proteoglycan [boundary]

109. HMR_9118
   chondroitin sulfate B - dermatan sulfate (IdoA2S-GalNAc4S) proteoglycan [extracellular] ⇌ chondroitin sulfate B - dermatan sulfate (IdoA2S-GalNAc4S) proteoglycan [boundary]

110. HMR_9119
   chondroitin sulfate C (GalNAc6S-GlcA) proteoglycan [extracellular] ⇌ chondroitin sulfate C (GalNAc6S-GlcA) proteoglycan [boundary]

111. HMR_9120
   chondroitin sulfate D (GlcNAc6S-GlcA2S) proteoglycan [extracellular] ⇌ chondroitin sulfate D (GlcNAc6S-GlcA2S) proteoglycan [boundary]

112. HMR_9121
   chondroitin sulfate E (GalNAc4,6diS-GlcA) proteoglycan [extracellular] ⇌ chondroitin sulfate E (GalNAc4,6diS-GlcA) proteoglycan [boundary]

113. HMR_9122
   hyaluronate [extracellular] ⇌ hyaluronate [boundary]

114. HMR_9124
   de-Fuc form of PA6 [extracellular] ⇌ de-Fuc form of PA6 [boundary]

115. HMR_9125
   PA6 [extracellular] ⇌ PA6 [boundary]

116. HMR_9126
   n2m2nmasn [extracellular] ⇌ n2m2nmasn [boundary]

117. HMR_9129
   estradiol-17beta 3-glucuronide [extracellular] ⇌ estradiol-17beta 3-glucuronide [boundary]

118. HMR_9132
   acetoacetate [extracellular] ⇌ acetoacetate [boundary]

119. HMR_9133
   pyruvate [extracellular] ⇌ pyruvate [boundary]

120. HMR_9134
   (R)-3-hydroxybutanoate [extracellular] ⇌ (R)-3-hydroxybutanoate [boundary]

121. HMR_9135
   L-lactate [extracellular] ⇌ L-lactate [boundary]

122. HMR_9136
   D-lactate [extracellular] ⇌ D-lactate [boundary]

123. HMR_9137
   mannose [extracellular] ⇌ mannose [boundary]

124. HMR_9139
   fructose [extracellular] ⇌ fructose [boundary]
   Evidence: PMID 9686924

125. HMR_9140
   galactose [extracellular] ⇌ galactose [boundary]

126. HMR_9141
   ADP-ribose [extracellular] ⇌ ADP-ribose [boundary]

127. HMR_9143
   riboflavin [extracellular] ⇌ riboflavin [boundary]

128. HMR_9145
   pantothenate [extracellular] ⇌ pantothenate [boundary]

129. HMR_9146
   folate [extracellular] ⇌ folate [boundary]
   Evidence: PMID 14739191, 14977409, 14998787, 16109384, 16171773, 16750224

130. HMR_9147
   retinol [extracellular] ⇌ retinol [boundary]

131. HMR_9150
   chloride [extracellular] ⇌ chloride [boundary]

132. HMR_9151
   alpha-tocopherol [extracellular] ⇌ alpha-tocopherol [boundary]

133. HMR_9152
   alpha-tocotrienol [extracellular] ⇌ alpha-tocotrienol [boundary]

134. HMR_9153
   gamma-tocopherol [extracellular] ⇌ gamma-tocopherol [boundary]

135. HMR_9154
   gamma-tocotrienol [extracellular] ⇌ gamma-tocotrienol [boundary]

136. HMR_9155
   ITP [extracellular] ⇌ ITP [boundary]

137. HMR_9156
   dITP [extracellular] ⇌ dITP [boundary]

138. HMR_9158
   ascorbate [extracellular] ⇌ ascorbate [boundary]

139. HMR_9159
   thiamin [extracellular] ⇌ thiamin [boundary]
   Evidence: PMID 12488043, 14977409

140. HMR_9160
   hydrogen-cyanide [extracellular] ⇌ hydrogen-cyanide [boundary]

141. HMR_9161
   homoserine [extracellular] ⇌ homoserine [boundary]
   Evidence: PMID 12930836, 16288981, 911815, 10049700, 10574970, 11389679, 11557028, 11564694, 12824232, 14574404

142. HMR_9162
   lepidimoide [extracellular] ⇌ lepidimoide [boundary]

143. HMR_9163
   leukotriene F4 [extracellular] ⇌ leukotriene F4 [boundary]

144. HMR_9165
   oxalate [extracellular] ⇌ oxalate [boundary]

145. HMR_9166
   chitin-component [extracellular] ⇌ chitin-component [boundary]
   Evidence: PMID 17267599

146. HMR_9167
   lipoic acid [extracellular] ⇌ lipoic acid [boundary]

147. HMR_9168
   glucosamine [extracellular] ⇌ glucosamine [boundary]
   Evidence: PMID 12750891

148. HMR_9169
   selenate [extracellular] ⇌ selenate [boundary]

149. HMR_9171
   2-acetyl-1-alkyl-sn-glycero-3-phosphocholine [extracellular] ⇌ 2-acetyl-1-alkyl-sn-glycero-3-phosphocholine [boundary]

150. HMR_9172
   1-organyl-2-lyso-sn-glycero-3-phosphocholine [extracellular] ⇌ 1-organyl-2-lyso-sn-glycero-3-phosphocholine [boundary]

151. HMR_9201
   citrulline [extracellular] ⇌ citrulline [boundary]

152. HMR_9203
   D-xylose [extracellular] ⇌ D-xylose [boundary]

153. HMR_9204
   glycophosphatidylinositol-(GPI)-anchored-protein-precursor [extracellular] ⇌ glycophosphatidylinositol-(GPI)-anchored-protein-precursor [boundary]

154. HMR_9205
   10-formyl-THF [extracellular] ⇌ 10-formyl-THF [boundary]

155. HMR_9206
   10-formyl-THF-glu(5) [extracellular] ⇌ 10-formyl-THF-glu(5) [boundary]

156. HMR_9207
   10-formyl-THF-glu(6) [extracellular] ⇌ 10-formyl-THF-glu(6) [boundary]

157. HMR_9208
   10-formyl-THF-glu(7) [extracellular] ⇌ 10-formyl-THF-glu(7) [boundary]

158. HMR_9216
   2-hydroxybutyrate [extracellular] ⇌ 2-hydroxybutyrate [boundary]

159. HMR_9219
   L-dopa [extracellular] ⇌ L-dopa [boundary]

160. HMR_9220
   cGMP [extracellular] ⇌ cGMP [boundary]

161. HMR_9230
   5alpha-dihydrotestosterone-glucuronide [extracellular] ⇌ 5alpha-dihydrotestosterone-glucuronide [boundary]

162. HMR_9232
   pentaglutamyl-folate(DHF) [extracellular] ⇌ pentaglutamyl-folate(DHF) [boundary]

163. HMR_9234
   5-methyl-THF [extracellular] ⇌ 5-methyl-THF [boundary]

164. HMR_9235
   pentaglutamyl-folate(THF) [extracellular] ⇌ pentaglutamyl-folate(THF) [boundary]

165. HMR_9236
   hexaglutamyl-folate(DHF) [extracellular] ⇌ hexaglutamyl-folate(DHF) [boundary]

166. HMR_9238
   hexaglutamyl-folate(THF) [extracellular] ⇌ hexaglutamyl-folate(THF) [boundary]

167. HMR_9239
   heptaglutamyl-folate(DHF) [extracellular] ⇌ heptaglutamyl-folate(DHF) [boundary]

168. HMR_9240
   heptaglutamyl-folate(THF) [extracellular] ⇌ heptaglutamyl-folate(THF) [boundary]

169. HMR_9243
   acetone [extracellular] ⇌ acetone [boundary]

170. HMR_9247
   acetylcholine [extracellular] ⇌ acetylcholine [boundary]

171. HMR_9253
   adenine [extracellular] ⇌ adenine [boundary]

172. HMR_9254
   adenosine [extracellular] ⇌ adenosine [boundary]

173. HMR_9255
   ADP [extracellular] ⇌ ADP [boundary]

174. HMR_9256
   ADP-ribose-2-phosphate [extracellular] ⇌ ADP-ribose-2-phosphate [boundary]

175. HMR_9257
   etiocholan-3alpha-ol-17-one 3-glucuronide [extracellular] ⇌ etiocholan-3alpha-ol-17-one 3-glucuronide [boundary]

176. HMR_9258
   1-alkyl-2-lysoglycerol-3-phosphocholine [extracellular] ⇌ 1-alkyl-2-lysoglycerol-3-phosphocholine [boundary]

177. HMR_9259
   AKG [extracellular] ⇌ AKG [boundary]

178. HMR_9260
   beta-alanine [extracellular] ⇌ beta-alanine [boundary]

179. HMR_9262
   AMP [extracellular] ⇌ AMP [boundary]

180. HMR_9264
   androsterone-glucuronide [extracellular] ⇌ androsterone-glucuronide [boundary]

181. HMR_9265
   antipyrine [extracellular] ⇌ antipyrine [boundary]

182. HMR_9267
   (+)-alpha-pinene [extracellular] ⇌ (+)-alpha-pinene [boundary]

183. HMR_9268
   20alpha-hydroxy-4-pregnen-3-one [extracellular] ⇌ 20alpha-hydroxy-4-pregnen-3-one [boundary]

184. HMR_9269
   aquacob(III)alamin [extracellular] ⇌ aquacob(III)alamin [boundary]

185. HMR_9270
   L-arabinose [extracellular] ⇌ L-arabinose [boundary]

186. HMR_9271
   bilirubin-bisglucuronoside [extracellular] ⇌ bilirubin-bisglucuronoside [boundary]

187. HMR_9272
   bilirubin-monoglucuronoside [extracellular] ⇌ bilirubin-monoglucuronoside [boundary]

188. HMR_9273
   bilirubin [extracellular] ⇌ bilirubin [boundary]

189. HMR_9275
   cAMP [extracellular] ⇌ cAMP [boundary]

190. HMR_9279
   cys-gly [extracellular] ⇌ cys-gly [boundary]

191. HMR_9280
   cholate [extracellular] ⇌ cholate [boundary]

192. HMR_9281
   glycocholate [extracellular] ⇌ glycocholate [boundary]

193. HMR_9282
   taurocholate [extracellular] ⇌ taurocholate [boundary]

194. HMR_9283
   glycochenodeoxycholate [extracellular] ⇌ glycochenodeoxycholate [boundary]

195. HMR_9284
   taurochenodeoxycholate [extracellular] ⇌ taurochenodeoxycholate [boundary]

196. HMR_9285
   cholesterol [extracellular] ⇌ cholesterol [boundary]

197. HMR_9286
   citrate [extracellular] ⇌ citrate [boundary]

198. HMR_9287
   CMP [extracellular] ⇌ CMP [boundary]

199. HMR_9289
   coumarin [extracellular] ⇌ coumarin [boundary]

200. HMR_9290
   creatine [extracellular] ⇌ creatine [boundary]

201. HMR_9291
   cytosine [extracellular] ⇌ cytosine [boundary]

202. HMR_9292
   L-carnitine [extracellular] ⇌ L-carnitine [boundary]

203. HMR_9293
   cortisol [extracellular] ⇌ cortisol [boundary]

204. HMR_9295
   cytidine [extracellular] ⇌ cytidine [boundary]

205. HMR_9296
   deoxycytidine [extracellular] ⇌ deoxycytidine [boundary]

206. HMR_9297
   deoxyadenosine [extracellular] ⇌ deoxyadenosine [boundary]

207. HMR_9299
   debrisoquin [extracellular] ⇌ debrisoquin [boundary]

208. HMR_9300
   deoxyguanosine [extracellular] ⇌ deoxyguanosine [boundary]

209. HMR_9301
   dehydroascorbic acid [extracellular] ⇌ dehydroascorbic acid [boundary]

210. HMR_9302
   dehydroepiandrosterone sulfate [extracellular] ⇌ dehydroepiandrosterone sulfate [boundary]

211. HMR_9303
   dihydrofolate [extracellular] ⇌ dihydrofolate [boundary]

212. HMR_9304
   digalactosylceramidesulfate [extracellular] ⇌ digalactosylceramidesulfate [boundary]

213. HMR_9305
   deoxyinosine [extracellular] ⇌ deoxyinosine [boundary]

214. HMR_9310
   deoxyuridine [extracellular] ⇌ deoxyuridine [boundary]

215. HMR_9312
   ebastine [extracellular] ⇌ ebastine [boundary]

216. HMR_9315
   16-glucuronide-estriol [extracellular] ⇌ 16-glucuronide-estriol [boundary]

217. HMR_9316
   estrone-glucuronide [extracellular] ⇌ estrone-glucuronide [boundary]

218. HMR_9317
   estrone 3-sulfate [extracellular] ⇌ estrone 3-sulfate [boundary]

219. HMR_9318
   formate [extracellular] ⇌ formate [boundary]

220. HMR_9330
   6-deoxy-L-galactose [extracellular] ⇌ 6-deoxy-L-galactose [boundary]

221. HMR_9338
   (5-L-glutamyl)-L-amino acid [extracellular] ⇌ (5-L-glutamyl)-L-amino acid [boundary]

222. HMR_9340
   GDP [extracellular] ⇌ GDP [boundary]

223. HMR_9341
   betaine [extracellular] ⇌ betaine [boundary]

224. HMR_9343
   GMP [extracellular] ⇌ GMP [boundary]

225. HMR_9346
   GQ1b [extracellular] ⇌ GQ1b [boundary]

226. HMR_9348
   guanosine [extracellular] ⇌ guanosine [boundary]

227. HMR_9350
   GSSG [extracellular] ⇌ GSSG [boundary]

228. HMR_9351
   GSH [extracellular] ⇌ GSH [boundary]

229. HMR_9352
   GTP [extracellular] ⇌ GTP [boundary]

230. HMR_9353
   guanine [extracellular] ⇌ guanine [boundary]

231. HMR_9354
   H2O2 [extracellular] ⇌ H2O2 [boundary]

232. HMR_9358
   hypoxanthine [extracellular] ⇌ hypoxanthine [boundary]

233. HMR_9359
   IDP [extracellular] ⇌ IDP [boundary]

234. HMR_9360
   IMP [extracellular] ⇌ IMP [boundary]

235. HMR_9361
   inositol [extracellular] ⇌ inositol [boundary]

236. HMR_9362
   inosine [extracellular] ⇌ inosine [boundary]

237. HMR_9363
   cystine [extracellular] ⇌ cystine [boundary]

238. HMR_9364
   leukotriene A4 [extracellular] ⇌ leukotriene A4 [boundary]

239. HMR_9365
   leukotriene B4 [extracellular] ⇌ leukotriene B4 [boundary]

240. HMR_9366
   leukotriene C4 [extracellular] ⇌ leukotriene C4 [boundary]

241. HMR_9367
   LTD4 [extracellular] ⇌ LTD4 [boundary]

242. HMR_9368
   leukotriene E4 [extracellular] ⇌ leukotriene E4 [boundary]

243. HMR_9369
   limonene [extracellular] ⇌ limonene [boundary]

244. HMR_9370
   maltose [extracellular] ⇌ maltose [boundary]

245. HMR_9371
   maltotriose [extracellular] ⇌ maltotriose [boundary]

246. HMR_9376
   NAD+ [extracellular] ⇌ NAD+ [boundary]

247. HMR_9377
   NADP+ [extracellular] ⇌ NADP+ [boundary]

248. HMR_9378
   nicotinamide [extracellular] ⇌ nicotinamide [boundary]

249. HMR_9379
   nifedipine [extracellular] ⇌ nifedipine [boundary]

250. HMR_9383
   O2- [extracellular] ⇌ O2- [boundary]

251. HMR_9386
   hydroxide [extracellular] ⇌ hydroxide [boundary]

252. HMR_9393
   progesterone [extracellular] ⇌ progesterone [boundary]

253. HMR_9394
   D-proline [extracellular] ⇌ D-proline [boundary]

254. HMR_9395
   prostaglandin D2 [extracellular] ⇌ prostaglandin D2 [boundary]

255. HMR_9396
   prostaglandin E1 [extracellular] ⇌ prostaglandin E1 [boundary]

256. HMR_9397
   prostaglandin E2 [extracellular] ⇌ prostaglandin E2 [boundary]

257. HMR_9398
   prostaglandin F2alpha [extracellular] ⇌ prostaglandin F2alpha [boundary]

258. HMR_9399
   pyridoxamine [extracellular] ⇌ pyridoxamine [boundary]

259. HMR_9404
   retinoate [extracellular] ⇌ retinoate [boundary]

260. HMR_9407
   D-serine [extracellular] ⇌ D-serine [boundary]

261. HMR_9411
   sphingosine-1-phosphate [extracellular] ⇌ sphingosine-1-phosphate [boundary]

262. HMR_9412
   serotonin [extracellular] ⇌ serotonin [boundary]

263. HMR_9415
   succinate [extracellular] ⇌ succinate [boundary]

264. HMR_9416
   sucrose [extracellular] ⇌ sucrose [boundary]

265. HMR_9417
   D-tagatose [extracellular] ⇌ D-tagatose [boundary]

266. HMR_9418
   taurine [extracellular] ⇌ taurine [boundary]

267. HMR_9419
   paclitaxel [extracellular] ⇌ paclitaxel [boundary]

268. HMR_9421
   THF [extracellular] ⇌ THF [boundary]

269. HMR_9422
   thymine [extracellular] ⇌ thymine [boundary]

270. HMR_9423
   thymidine [extracellular] ⇌ thymidine [boundary]

271. HMR_9424
   thyroxine [extracellular] ⇌ thyroxine [boundary]

272. HMR_9425
   tolbutamide [extracellular] ⇌ tolbutamide [boundary]

273. HMR_9426
   trehalose [extracellular] ⇌ trehalose [boundary]

274. HMR_9427
   triiodothyronine [extracellular] ⇌ triiodothyronine [boundary]

275. HMR_9430
   testosterone glucuronide [extracellular] ⇌ testosterone glucuronide [boundary]

276. HMR_9435
   UDP [extracellular] ⇌ UDP [boundary]

277. HMR_9436
   UMP [extracellular] ⇌ UMP [boundary]

278. HMR_9437
   uracil [extracellular] ⇌ uracil [boundary]

279. HMR_9438
   urea [extracellular] ⇌ urea [boundary]

280. HMR_9439
   uridine [extracellular] ⇌ uridine [boundary]

281. HMR_9440
   UTP [extracellular] ⇌ UTP [boundary]

282. HMR_9441
   vitamin D2 [extracellular] ⇌ vitamin D2 [boundary]

283. HMR_9447
   galactosylglycerol [extracellular] ⇌ galactosylglycerol [boundary]

284. HMR_9448
   maltodecaose [extracellular] ⇌ maltodecaose [boundary]

285. HMR_9450
   XTP [extracellular] ⇌ XTP [boundary]

286. HMR_9453
   etiocholanolone [extracellular] ⇌ etiocholanolone [boundary]

287. HMR_9454
   D-ornithine [extracellular] ⇌ D-ornithine [boundary]

288. HMR_9455
   D-arginine [extracellular] ⇌ D-arginine [boundary]

289. HMR_9456
   ADP-glucose [extracellular] ⇌ ADP-glucose [boundary]

290. HMR_9457
   ADP-mannose [extracellular] ⇌ ADP-mannose [boundary]

291. HMR_9458
   D-ribulose [extracellular] ⇌ D-ribulose [boundary]

292. HMR_9460
   creatinine [extracellular] ⇌ creatinine [boundary]

293. HMR_9682
   4-nitrophenyl-phosphate [extracellular] ⇌ 4-nitrophenyl-phosphate [boundary]

294. HMR_9683
   5-L-gamma-glutamyl [extracellular] ⇌ 5-L-gamma-glutamyl [boundary]

295. HMR_9685
   D-glucitol [extracellular] ⇌ D-glucitol [boundary]

296. HMR_9690
   orotate [extracellular] ⇌ orotate [boundary]

297. HMR_9692
   spermine dialdehyde [extracellular] ⇌ spermine dialdehyde [boundary]

298. HMR_9701
   coproporphyrin I [extracellular] ⇌ coproporphyrin I [boundary]

299. HMR_9702
   coproporphyrin III [extracellular] ⇌ coproporphyrin III [boundary]

300. HMR_9715
   spermine [extracellular] ⇌ spermine [boundary]

301. HMR_9736
   cholesterol-ester pool [lysosome] ⇌ cholesterol-ester pool [boundary]

302. Exchange of Cholesterol Ester (from FullR2)
   cholesterol-ester pool [extracellular] ⇌ cholesterol-ester pool [boundary]

303. Demand for Asn-X-Ser/Thr, Lysosomal
   [protein]-L-asparagine [lysosome] → [protein]-L-asparagine [boundary] Closed in the default model.

304. Demand for Alpha-Tocotrienol
   alpha-tocotrienol [cytosol] → alpha-tocotrienol [boundary] Closed in the default model.

305. Demand for dATP
   dATP [mitochondria] → dATP [boundary] Closed in the default model.

306. Demand for dATP, Nuclear
   dATP [nucleus] → dATP [boundary] Closed in the default model.

307. Demand for dCTP
   dCTP [mitochondria] → dCTP [boundary] Closed in the default model.

308. Demand for dCTP, Nuclear
   dCTP [nucleus] → dCTP [boundary] Closed in the default model.

309. Demand for  Deacylated-(Phosphoethanolaminyl-Dimannosyl),(Phosphoethanolaminyl)-Mannosyl-Glucosaminyl-Acylphosphatidylinositol,  Endoplasmatic Reticulum
   dem2emgacpail_prot heparan sulfate [endoplasmic reticulum] → dem2emgacpail_prot heparan sulfate [boundary] Closed in the default model.

310. Demand for  Deacylated-Glycophosphatidylinositol (Gpi)-Anchored Protein,  Endoplasmatic Reticulum
   dgpi_prot heparan sulfate [endoplasmic reticulum] → dgpi_prot heparan sulfate [boundary] Closed in the default model.

311. Demand for dGTP, Mitochondrial
   dGTP [mitochondria] → dGTP [boundary] Closed in the default model.

312. Exchange of dGTP
   dGTP [extracellular] ⇌ dGTP [boundary]

313. Demand for dGTP, Nuclear
   dGTP [nucleus] → dGTP [boundary] Closed in the default model.

314. Demand for dTTP
   dTTP [mitochondria] → dTTP [boundary] Closed in the default model.

315. Exchange of dTTP
   dTTP [extracellular] ⇌ dTTP [boundary]

316. Demand for dTTP, Nuclear
   dTTP [nucleus] → dTTP [boundary] Closed in the default model.

317. Demand for Ethanolamine Phosphate
   ethanolamine-phosphate [endoplasmic reticulum] → ethanolamine-phosphate [boundary] Closed in the default model.

318. Demand for  Glycophosphatidylinositol (Gpi) Signal Sequence (C-Terminal Peptide),  Endoplasmatic Reticulum
   gpi_sig [endoplasmic reticulum] → gpi_sig [boundary] Closed in the default model.

319. Demand for  Phosphoethanolaminyl-Trimannosyl-Glucosaminyl-Acylphosphatidylinositol (H6),  Endoplasmatic Reticulum
   m3gacpail_prot heparan sulfate [endoplasmic reticulum] → m3gacpail_prot heparan sulfate [boundary] Closed in the default model.

320. Demand for  ({[(mannosyl),(phosphoethanolaminyl)]-dimannosyl},{phosphoethanolaminyl})-mannosyl-glucosaminyl-acylphosphatidylinositol-Protein (M4B),  Endoplasmatic Reticulum
   mem2emgacpail_prot heparan sulfate [endoplasmic reticulum] → mem2emgacpail_prot heparan sulfate [boundary] Closed in the default model.

321. Demand for Ser/Thr, Lysosomal
   Protein-Linked Serine Or Threonine Residue (O-Glycosylation Site) [lysosome] → Protein-Linked Serine Or Threonine Residue (O-Glycosylation Site) [boundary] Closed in the default model.

322. Demand for Ser-Gly/Ala-X-Gly, Lysosomal
   [protein]-L-serine [lysosome] → [protein]-L-serine [boundary] Closed in the default model.

323. Demand for  Spermine,  Cytosolic
   spermine [cytosol] → spermine [boundary] Closed in the default model.

324. Demand for  T-Antigen (Core 1),  Golgi Apparatus
   T-antigen [Golgi apparatus] → T-antigen [boundary] Closed in the default model.

325. Demand for Gamma-Tocopherol
   gamma-tocopherol [cytosol] → gamma-tocopherol [boundary] Closed in the default model.

326. Exchange of Adrenic Acid
   adrenic acid [extracellular] ⇌ adrenic acid [boundary]

327. Exchange of Arachidate
   eicosanoate [extracellular] ⇌ eicosanoate [boundary]

328. Exchange of Nc20:4
   arachidonate [extracellular] ⇌ arachidonate [boundary]

329. Exchange of ATP
   ATP [extracellular] ⇌ ATP [boundary]

330. Exchange of Clupanodonic Acid (Docosapentaenoic (N-3))
   DPA [extracellular] ⇌ DPA [boundary]

331. Exchange of Nc22:6
   DHA [extracellular] ⇌ DHA [boundary]

332. Exchange of Diglyceride
   1,2-diacylglycerol-LD-TAG pool [extracellular] ⇌ 1,2-diacylglycerol-LD-TAG pool [boundary]

333. Exchange of Docosa-4, 7, 10, 13, 16-Pentaenoic Acid (N-6)
   (4Z,7Z,10Z,13Z,16Z)-DPA [extracellular] ⇌ (4Z,7Z,10Z,13Z,16Z)-DPA [boundary]

334. Exchange of Dihomo-Gamma-Linolenic Acid (N-6)
   dihomo-gamma-linolenate [extracellular] ⇌ dihomo-gamma-linolenate [boundary]

335. Exchange of Eicosatetranoic Acid
   omega-3-arachidonic acid [extracellular] ⇌ omega-3-arachidonic acid [boundary]

336. Exchange of Elaidic Acid
   elaidate [extracellular] ⇌ elaidate [boundary]

337. Exchange of Glycogen, Structure 2 (Glycogenin-1, 6-{7[1, 4-Glc], 4[1, 4-Glc]})
   glycogenin G4G7 [extracellular] ⇌ glycogenin G4G7 [boundary]

338. Exchange of Glycogen, Structure 4 (Glycogenin-1, 6-{2[1, 4-Glc], [1, 4-Glc]})
   Glycogen, Structure 4 (Glycogenin-1,6-{2[1,4-Glc], [1,4-Glc]}) [extracellular] ⇌ Glycogen, Structure 4 (Glycogenin-1,6-{2[1,4-Glc], [1,4-Glc]}) [boundary]

339. Exchange of Hexadecanoate (N-C16:0)
   palmitate [extracellular] ⇌ palmitate [boundary]

340. Exchange of Hexadecenoate (N-C16:1)
   palmitolate [extracellular] ⇌ palmitolate [boundary]

341. Exchange of Hexacosanoate (N-C26:0)
   cerotic acid [extracellular] ⇌ cerotic acid [boundary]

342. Exchange of Histamine
   histamine [extracellular] ⇌ histamine [boundary]

343. Exchange of Heptadecanoate
   margaric acid [extracellular] ⇌ margaric acid [boundary]

344. Exchange of Lignoceric Acid
   lignocerate [extracellular] ⇌ lignocerate [boundary]

345. Exchange of Linoelaidic Acid
   (6Z,9Z)-octadecadienoic acid [extracellular] ⇌ (6Z,9Z)-octadecadienoic acid [boundary]

346. Exchange of Gamma-Linolenic Acid
   gamma-linolenate [extracellular] ⇌ gamma-linolenate [boundary]

347. Exchange of Lysophosphatidylcholine
   2-lysolecithin pool [extracellular] ⇌ 2-lysolecithin pool [boundary]

348. Exchange of Monoacylglycerol 2 (Homo Sapiens)
   1-acylglycerol-3P-LD-TG1 pool [extracellular] ⇌ 1-acylglycerol-3P-LD-TG1 pool [boundary]

349. Exchange of Nervonic Acid
   nervonic acid [extracellular] ⇌ nervonic acid [boundary]

350. Exchange of Octadecanoate (N-C18:0)
   stearate [extracellular] ⇌ stearate [boundary]

351. Exchange of Octadecenoate (N-C18:1)
   oleate [extracellular] ⇌ oleate [boundary]

352. Exchange of Phosphatidylcholine (Homo Sapiens)
   PC-LD pool [extracellular] ⇌ PC-LD pool [boundary]

353. Exchange of Phosphatidylethanolamine
   PE-LD pool [extracellular] ⇌ PE-LD pool [boundary]

Subsystem: Exchange/demand reactions